Pathway: Pyruvate metabolism - Bradyrhizobium sp. Ash2021
KEGG pathway braa00620
Organism: Bradyrhizobium sp. Ash2021 (Prokaryotes > Bacteria > Alphaproteobacteria > Bradyrhizobium)
The steps and any description are KEGG's general ones. This genome's genes are matched to them by orthology.
Only part of this genome's gene assignments is listed here.
Class: Metabolism > Carbohydrate metabolism

## Pyruvate oxidation, pyruvate => acetyl-CoA (module M00307, complete in this genome)
1) Pyruvate + Thiamin diphosphate => 2-(alpha-Hydroxyethyl)thiamine diphosphate. Pyruvate + Thiamin diphosphate <=> 2-(alpha-Hydroxyethyl)thiamine diphosphate + CO2 (R00014, EC 1.2.4.1). Catalysed by pyruvate dehydrogenase E1 component subunit alpha: pdhA (NL528_25140); pyruvate dehydrogenase E1 component subunit beta: NL528_25135; pyruvate dehydrogenase E1 component: NL528_15540.
2) 2-(alpha-Hydroxyethyl)thiamine diphosphate + Enzyme N6-(lipoyl)lysine <=> [Dihydrolipoyllysine-residue acetyltransferase] S-acetyldihydrolipoyllysine + Thiamin diphosphate (R03270, EC 1.2.4.1). Catalysed by pyruvate dehydrogenase E1 component subunit alpha: pdhA; pyruvate dehydrogenase E1 component subunit beta: NL528_25135; pyruvate dehydrogenase E1 component: NL528_15540.
3) [Dihydrolipoyllysine-residue acetyltransferase] S-acetyldihydrolipoyllysine <=> Acetyl-CoA + Enzyme N6-(dihydrolipoyl)lysine. Acetyl-CoA + Enzyme N6-(dihydrolipoyl)lysine <=> CoA + [Dihydrolipoyllysine-residue acetyltransferase] S-acetyldihydrolipoyllysine (R02569, EC 2.3.1.12). Catalysed by pyruvate dehydrogenase E2 component (dihydrolipoyllysine-residue acetyltransferase): NL528_25120.
- Alternative to steps 1-3: Pyruvate => Acetyl-CoA. Pyruvate + CoA + NAD+ <=> Acetyl-CoA + CO2 + NADH + H+ (R00209, EC 1.2.1.104). Catalysed by pyruvate dehydrogenase E1 component subunit alpha: pdhA; pyruvate dehydrogenase E1 component subunit beta: NL528_25135; pyruvate dehydrogenase E1 component: NL528_15540; dihydrolipoyl dehydrogenase: lpdA (NL528_02240), lpdA (NL528_25110); pyruvate dehydrogenase E2 component (dihydrolipoyllysine-residue acetyltransferase): NL528_25120. Alternatively: 2 Reduced ferredoxin + Acetyl-CoA + CO2 + 2 H+ <=> 2 Oxidized ferredoxin + Pyruvate + CoA (R01196, EC 1.2.7.11). Catalysed by 2-oxoglutarate/2-oxoacid ferredoxin oxidoreductase subunit alpha: NL528_35700; 2-oxoglutarate/2-oxoacid ferredoxin oxidoreductase subunit beta: NL528_35705.
4) Enzyme N6-(dihydrolipoyl)lysine <=> Enzyme N6-(lipoyl)lysine. Enzyme N6-(dihydrolipoyl)lysine + NAD+ <=> Enzyme N6-(lipoyl)lysine + NADH + H+ (R07618, EC 1.8.1.4). Catalysed by dihydrolipoyl dehydrogenase: lpdA.

## Phosphate acetyltransferase-acetate kinase pathway, acetyl-CoA => acetate (module M00579, complete in this genome)
1) Acetyl-CoA <=> Acetyl phosphate. Acetyl-CoA + Orthophosphate <=> CoA + Acetyl phosphate (R00230, EC 2.3.1.8). Catalysed by phosphate acetyltransferase: NL528_37565, NL528_42475.
2) Acetyl phosphate <=> Acetate. ATP + Acetate <=> ADP + Acetyl phosphate (R00315, EC 2.7.2.1). Catalysed by acetate kinase: NL528_37560, NL528_42470.

## CAM (Crassulacean acid metabolism), dark (module M00168, complete in this genome)
1) Phosphoenolpyruvate + CO2 => Oxaloacetate. Orthophosphate + Oxaloacetate <=> H2O + Phosphoenolpyruvate + CO2 (R00345, EC 4.1.1.31). Catalysed by phosphoenolpyruvate carboxylase: ppc (NL528_16200).
2) Oxaloacetate <=> (S)-Malate. (S)-Malate + NAD+ <=> Oxaloacetate + NADH + H+ (R00342, EC 1.1.1.37). Catalysed by malate dehydrogenase: mdh (NL528_02205).

## CAM (Crassulacean acid metabolism), light (module M00169, complete in this genome)
1) (S)-Malate <=> Pyruvate + CO2. (S)-Malate + NADP+ <=> Pyruvate + CO2 + NADPH + H+ (R00216, EC 1.1.1.40). Catalysed by malate dehydrogenase (oxaloacetate-decarboxylating)(NADP+): NL528_20320, NL528_39620, NL528_45290.
2) Pyruvate <=> Phosphoenolpyruvate. ATP + Pyruvate + Orthophosphate <=> AMP + Phosphoenolpyruvate + Diphosphate (R00206, EC 2.7.9.1). Catalysed by pyruvate, orthophosphate dikinase: ppdK (NL528_13210).

## Further reactions
- Phosphoenolpyruvate => Pyruvate. ATP + Pyruvate <=> ADP + Phosphoenolpyruvate (R00200, EC 2.7.1.40). Catalysed by pyruvate kinase: pyk (NL528_06905), pyk (NL528_18090), pyk (NL528_39950).
- Acetyl phosphate => Acetate. Acetyl phosphate + H2O <=> Acetate + Orthophosphate (R00317, EC 3.6.1.7). Catalysed by acylphosphatase: NL528_27210.
- Acetyl-CoA + Formate <=> Pyruvate. Acetyl-CoA + Formate <=> CoA + Pyruvate (R00212, EC 2.3.1.54). Catalysed by formate C-acetyltransferase: pflB (NL528_42505).
- Acetate <=> Acetyl adenylate. ATP + Acetate <=> Diphosphate + Acetyl adenylate (R00316, EC 6.2.1.1). Catalysed by acetyl-CoA synthetase: acs (NL528_01515), NL528_19550, acs (NL528_24100), acs (NL528_36230), NL528_38910.
- Acetyl adenylate <=> Acetyl-CoA. Acetyl adenylate + CoA <=> AMP + Acetyl-CoA (R00236, EC 6.2.1.1). Catalysed by acetyl-CoA synthetase: acs, NL528_19550, NL528_38910.
- Acetyl-CoA => Acetoacetyl-CoA. 2 Acetyl-CoA <=> CoA + Acetoacetyl-CoA (R00238, EC 2.3.1.9). Catalysed by acetyl-CoA C-acetyltransferase: NL528_04830, NL528_08400, NL528_12460, NL528_16100, NL528_19425, NL528_19500, NL528_27465, NL528_33335, NL528_44080.
- Acetyl-CoA => (S)-Malate. (S)-Malate + CoA <=> Acetyl-CoA + H2O + Glyoxylate (R00472, EC 2.3.3.9). Catalysed by malate synthase: NL528_40675.
- Oxaloacetate => Pyruvate. Oxaloacetate <=> Pyruvate + CO2 (R00217, EC 4.1.1.112). Catalysed by oxaloacetate decarboxylase: NL528_27215.
- Pyruvate => Acetate. Pyruvate + Ubiquinone + H2O <=> Acetate + Ubiquinol + CO2 (R03145, EC 1.2.5.1). Catalysed by pyruvate dehydrogenase (quinone): NL528_18325, poxB (NL528_28565).
- Acetyl-CoA => Malonyl-CoA. ATP + Acetyl-CoA + HCO3- <=> ADP + Orthophosphate + Malonyl-CoA (R00742, EC 6.4.1.2). Catalysed by acetyl-CoA carboxylase, biotin carboxylase subunit: accC (NL528_20870); acetyl-CoA carboxylase carboxyl transferase subunit alpha: NL528_43840; acetyl-CoA carboxylase carboxyl transferase subunit beta: accD (NL528_00405); acetyl-CoA carboxylase biotin carboxyl carrier protein: accB (NL528_20875).
- Acetyl-CoA <=> Acetate. Acetyl-CoA + Propanoate <=> Acetate + Propanoyl-CoA (R00928, EC 2.8.3.1). Catalysed by propionate CoA-transferase: NL528_42530.
- Acetyl-CoA => alpha-Isopropylmalate. alpha-Isopropylmalate + CoA <=> Acetyl-CoA + 3-Methyl-2-oxobutanoic acid + H2O (R01213, EC 2.3.3.13). Catalysed by 2-isopropylmalate synthase: cimA (NL528_18895), NL528_34290.
- (R)-Lactate => Pyruvate. (R)-Lactate + 2 Ferricytochrome c <=> Pyruvate + 2 Ferrocytochrome c + 2 H+ (R00197, EC 1.1.2.4). Catalysed by D-lactate dehydrogenase (cytochrome): NL528_34790.
- (R)-Lactate <=> Pyruvate. (R)-Lactate + NAD+ <=> Pyruvate + NADH + H+ (R00704, EC 1.1.1.28). Catalysed by D-lactate dehydrogenase: NL528_45275.
- Oxaloacetate <=> Phosphoenolpyruvate. ATP + Oxaloacetate <=> ADP + Phosphoenolpyruvate + CO2 (R00341, EC 4.1.1.49). Catalysed by phosphoenolpyruvate carboxykinase (ATP): NL528_33560, NL528_42100, NL528_45420, NL528_46680.
- Phosphoenolpyruvate => Pyruvate. Nucleoside triphosphate + Pyruvate <=> NDP + Phosphoenolpyruvate (R02320, EC 2.7.1.40). Catalysed by pyruvate kinase: pyk.
- (S)-Malate <=> Fumarate. (S)-Malate <=> Fumarate + H2O (R01082, EC 4.2.1.2). Catalysed by fumarate hydratase, class I: NL528_30490; fumarate hydratase, class II: fumC (NL528_34575), fumC (NL528_45285).
- (S)-Lactate => Pyruvate. (S)-Lactate + 2 Ferricytochrome c <=> Pyruvate + 2 Ferrocytochrome c + 2 H+ (R00196, EC 1.1.2.3). Catalysed by L-lactate dehydrogenase (cytochrome): NL528_10725, NL528_10810, NL528_34440.
- Acetaldehyde <=> Acetate. Acetaldehyde + NAD+ + H2O <=> Acetate + NADH + H+ (R00710, EC 1.2.1.3). Catalysed by aldehyde dehydrogenase (NAD+): NL528_15545, NL528_18160.
- Acetaldehyde <=> Acetate. Acetaldehyde + NADP+ + H2O <=> Acetate + NADPH + H+ (R00711, EC 1.2.1.-). Catalysed by aldehyde dehydrogenase: NL528_24090.
- Ethanol <=> Acetaldehyde. Ethanol + NAD+ <=> Acetaldehyde + NADH + H+ (R00754, EC 1.1.1.1). Catalysed by alcohol dehydrogenase: NL528_02065; S-(hydroxymethyl)glutathione dehydrogenase / alcohol dehydrogenase: NL528_17415, NL528_41415; alcohol dehydrogenase, propanol-preferring: NL528_15310, NL528_17745, NL528_20150, NL528_36355, NL528_36715.
- (R)-S-Lactoylglutathione => (R)-Lactate. (R)-S-Lactoylglutathione + H2O <=> Glutathione + (R)-Lactate (R01736, EC 3.1.2.6). Catalysed by hydroxyacylglutathione hydrolase: gloB (NL528_44060), NL528_44400.
- (R)-Lactaldehyde <=> Methylglyoxal. (R)-Lactaldehyde + NAD+ <=> Methylglyoxal + NADH + H+ (R02527, EC 1.1.1.79). Catalysed by glyoxylate/hydroxypyruvate reductase: NL528_40215.
- (R)-S-Lactoylglutathione <=> Methylglyoxal. (R)-S-Lactoylglutathione <=> Glutathione + Methylglyoxal (R02530, EC 4.4.1.5). Catalysed by lactoylglutathione lyase: NL528_10075, NL528_21355, NL528_32855.
- Ethanol <=> Acetaldehyde. Ethanol + 2 Ferricytochrome c <=> 2 Ferrocytochrome c + Acetaldehyde + 2 H+ (R05198, EC 1.1.2.8). Catalysed by alcohol dehydrogenase (cytochrome c): NL528_17445, NL528_24825.

## Modules complete in this genome
- Phosphate acetyltransferase-acetate kinase pathway, acetyl-CoA => acetate (M00579)
- CAM (Crassulacean acid metabolism), dark (M00168)
- Pyruvate oxidation, pyruvate => acetyl-CoA (M00307)
- CAM (Crassulacean acid metabolism), light (M00169)
